# Metabolic pathways - Corynebacterium uberis (part 4 of 5)
KEGG pathway cuw01100
Organism: Corynebacterium uberis (Prokaryotes > Bacteria > Actinomycetota > Corynebacterium)
Genes are placed on KEGG's reference pathway by orthology. The organism may not use every step.
Only part of this genome's gene assignments is listed here.

Further reactions:
  Thiamin monophosphate <=> Thiamine. Thiamin monophosphate + H2O <=> Thiamine + Orthophosphate (R02135, EC 3.1.3.100). Catalysed by ribosome biogenesis GTPase / thiamine phosphate phosphatase: rsgA (LH390_02840).
  Dethiobiotin <=> Biotin. Dethiobiotin + Sulfur donor + 2 S-Adenosyl-L-methionine + 2 e- + 2 H+ <=> Biotin + 2 L-Methionine + 2 5'-Deoxyadenosine (R01078, EC 2.8.1.6). Catalysed by biotin synthase: bioB (LH390_00200).
  L-Threonine <=> 2-Oxobutanoate. L-Threonine <=> 2-Oxobutanoate + Ammonia (R00996, EC 4.3.1.19). Catalysed by threonine dehydratase: ilvA (LH390_07410).
  S-Adenosyl-L-homocysteine <=> S-Ribosyl-L-homocysteine. S-Adenosyl-L-homocysteine + H2O <=> S-Ribosyl-L-homocysteine + Adenine (R00194, EC 3.2.2.9). Catalysed by adenosylhomocysteine nucleosidase: LH390_10565.
  Ammonia <=> L-Glutamine. ATP + L-Glutamate + Ammonia <=> ADP + Orthophosphate + L-Glutamine (R00253, EC 6.3.1.2). Catalysed by glutamine synthetase: glnA (LH390_07855), LH390_07925.
  Very-long-chain acyl-CoA <=> Very-long-chain alpha-carboxyacyl-CoA. ATP + Very-long-chain acyl-CoA + HCO3- <=> ADP + Orthophosphate + Very-long-chain alpha-carboxyacyl-CoA (R13256, EC 6.4.1.-). Catalysed by acetyl-CoA/propionyl-CoA/long-chain acyl-CoA carboxylase, biotin carboxylase, biotin carboxyl carrier protein: LH390_02650, LH390_03555.
  Trehalose monomycolate <=> Trehalose dimycolate. 2 Trehalose monomycolate <=> alpha,alpha-Trehalose + Trehalose dimycolate (R13277, EC 2.3.1.122). Catalysed by diacylglycerol O-acyltransferase / trehalose O-mycolyltransferase / mycolyltransferase Ag85: LH390_10855.
  Trehalose monomycolate <=> mAGP. Trehalose monomycolate + AGP <=> alpha,alpha-Trehalose + mAGP (R13278, EC 2.3.1.-). Catalysed by diacylglycerol O-acyltransferase / trehalose O-mycolyltransferase / mycolyltransferase Ag85: LH390_10855.
  Trehalose monomycolate + D-Glucose <=> Glucose monomycolate. Trehalose monomycolate + D-Glucose <=> alpha,alpha-Trehalose + Glucose monomycolate (R13280, EC 2.3.1.-). Catalysed by diacylglycerol O-acyltransferase / trehalose O-mycolyltransferase / mycolyltransferase Ag85: LH390_10855.
  (2R)-3-Sulfolactate <=> 3-Sulfopyruvate. (2R)-3-Sulfolactate + NAD+ <=> 3-Sulfopyruvate + NADH + H+ (R07136, EC 1.1.1.37). Catalysed by malate dehydrogenase: LH390_08595.
  O-Phospho-L-homoserine <=> L-Threonine. O-Phospho-L-homoserine + H2O <=> L-Threonine + Orthophosphate (R01466, EC 4.2.3.1). Catalysed by threonine synthase: thrC (LH390_07895).
  2-Hydroxy-5-carboxymethylmuconate semialdehyde <=> 5-Carboxymethyl-2-hydroxymuconate. 2-Hydroxy-5-carboxymethylmuconate semialdehyde + NAD+ + H2O <=> 5-Carboxymethyl-2-hydroxymuconate + NADH + H+ (R04418, EC 1.2.1.60). Catalysed by 5-carboxymethyl-2-hydroxymuconic-semialdehyde dehydrogenase: hpaE (LH390_08660).
  L-Ribulose 5-phosphate <=> D-Xylulose 5-phosphate (R05850, EC 5.1.3.4). Catalysed by L-ribulose-5-phosphate 4-epimerase: LH390_08695.
  D-Galacturonate <=> D-Tagaturonate (R01983, EC 5.3.1.12). Catalysed by glucuronate isomerase: uxaC.
  L-Serine <=> Pyruvate. L-Serine <=> Pyruvate + Ammonia (R00220, EC 4.3.1.17, 4.3.1.19). Catalysed by L-serine dehydratase: LH390_06355; threonine dehydratase: ilvA.
  L-Glutamate + L-Cysteine <=> gamma-L-Glutamyl-L-cysteine. ATP + L-Glutamate + L-Cysteine <=> ADP + Orthophosphate + gamma-L-Glutamyl-L-cysteine (R00894, EC 6.3.2.2). Catalysed by glutamate---cysteine ligase / carboxylate-amine ligase: LH390_10240.
  1D-myo-Inositol 3-phosphate <=> myo-Inositol. 1D-myo-Inositol 3-phosphate + H2O <=> myo-Inositol + Orthophosphate (R01187, EC 3.1.3.25). Catalysed by myo-inositol-1(or 4)-monophosphatase: LH390_07320.
  Glycerone <=> Glycerone phosphate. ATP + Glycerone <=> ADP + Glycerone phosphate (R01011, EC 2.7.1.29). Catalysed by triose/dihydroxyacetone kinase / FAD-AMP lyase (cyclizing): LH390_03570.
  1-Acyl-sn-glycerol 3-phosphate <=> Phosphatidate. Phosphatidate + CoA <=> 1-Acyl-sn-glycerol 3-phosphate + Acyl-CoA (R02241, EC 2.3.1.51). Catalysed by 1-acyl-sn-glycerol-3-phosphate acyltransferase: LH390_07725.
  1,2-Diacyl-sn-glycerol <=> Triacylglycerol. Triacylglycerol + CoA <=> 1,2-Diacyl-sn-glycerol + Acyl-CoA (R02251, EC 2.3.1.20). Catalysed by diacylglycerol O-acyltransferase / trehalose O-mycolyltransferase / mycolyltransferase Ag85: LH390_10855.
  (S)-1-Pyrroline-5-carboxylate <=> L-Proline. L-Proline + NAD+ <=> (S)-1-Pyrroline-5-carboxylate + NADH + H+ (R01248, EC 1.5.1.2). Catalysed by pyrroline-5-carboxylate reductase: proC.
  Succinate semialdehyde <=> Succinate. Succinate semialdehyde + NAD+ + H2O <=> Succinate + NADH + H+ (R00713, EC 1.2.1.16). Catalysed by succinate-semialdehyde dehydrogenase / glutarate-semialdehyde dehydrogenase: LH390_00225, LH390_02715, LH390_08680.
  Succinate semialdehyde <=> Succinate. Succinate semialdehyde + NADP+ + H2O <=> Succinate + NADPH + H+ (R00714, EC 1.2.1.16, 1.2.1.79). Catalysed by succinate-semialdehyde dehydrogenase / glutarate-semialdehyde dehydrogenase: LH390_00225, LH390_02715, LH390_08680.
  Phosphatidate <=> CDP-diacylglycerol. CTP + Phosphatidate <=> Diphosphate + CDP-diacylglycerol (R01799, EC 2.7.7.41). Catalysed by phosphatidate cytidylyltransferase: LH390_07050.
  L-Arogenate <=> L-Phenylalanine. L-Arogenate <=> L-Phenylalanine + H2O + CO2 (R00691, EC 4.2.1.51). Catalysed by prephenate dehydratase: pheA.
  UDP-alpha-D-galactose <=> UDP-alpha-D-galactofuranose (R00505, EC 5.4.99.9). Catalysed by UDP-galactopyranose mutase: glf (LH390_10905).
  Hexadecanoic acid <=> Palmitoyl-CoA. ATP + Hexadecanoic acid + CoA <=> AMP + Palmitoyl-CoA + Diphosphate (R01280, EC 6.2.1.3). Catalysed by long-chain-fatty-acid---CoA ligase: LH390_01235, LH390_08185.
  D-Ribose 5-phosphate <=> 5-Phospho-alpha-D-ribose 1-diphosphate. ATP + D-Ribose 5-phosphate <=> AMP + 5-Phospho-alpha-D-ribose 1-diphosphate (R01049, EC 2.7.6.1). Catalysed by ribose-phosphate pyrophosphokinase: LH390_03675.
  D-Ribose 5-phosphate + D-Glyceraldehyde 3-phosphate + L-Glutamine <=> Pyridoxal phosphate. D-Ribose 5-phosphate + D-Glyceraldehyde 3-phosphate + L-Glutamine <=> Pyridoxal phosphate + L-Glutamate + 3 H2O + Orthophosphate (R10089, EC 4.3.3.6). Catalysed by pyridoxal 5'-phosphate synthase pdxS subunit: pdxS (LH390_08625); pyridoxal 5'-phosphate synthase pdxT subunit: pdxT (LH390_08630).
  2-Oxoadipate <=> Glutaryl-CoA. 2-Oxoadipate + CoA + NAD+ <=> Glutaryl-CoA + CO2 + NADH + H+ (R01933, EC 1.2.1.-). Catalysed by dihydrolipoyl dehydrogenase: lpdA.
  Octanoic acid <=> [Lipoyl-carrier protein E2]-N6-octanoyl-L-lysine. ATP + Octanoic acid + Lipoyl-carrier protein E2 <=> [Lipoyl-carrier protein E2]-N6-octanoyl-L-lysine + AMP + Diphosphate (R12429, EC 6.3.1.20). Catalysed by lipoate---protein ligase: LH390_04095.
  Acetoacetyl-CoA <=> (S)-3-Hydroxybutanoyl-CoA. (S)-3-Hydroxybutanoyl-CoA + NADP+ <=> Acetoacetyl-CoA + NADPH + H+ (R01976, EC 1.1.1.157). Catalysed by 3-hydroxybutyryl-CoA dehydrogenase: LH390_01390, LH390_01470, LH390_07190.
  Propanoyl-CoA <=> Propanoyl phosphate. Propanoyl-CoA + Orthophosphate <=> Propanoyl phosphate + CoA (R00921, EC 2.3.1.8). Catalysed by phosphate acetyltransferase: pta.
  Fumarate <=> L-Aspartate. L-Aspartate <=> Fumarate + Ammonia (R00490, EC 4.3.1.1). Catalysed by aspartate ammonia-lyase: aspA (LH390_05845).
  L-Glutamate <=> L-Glutamine. L-Glutamine + H2O <=> L-Glutamate + Ammonia (R00256, EC 3.5.1.2, 6.3.5.5). Catalysed by carbamoyl-phosphate synthase large subunit: carB; carbamoyl-phosphate synthase small subunit: carA; phosphoribosylformylglycinamidine synthase subunit PurQ / glutaminase: purQ.
  L-Glutamate <=> D-Glutamate (R00260, EC 5.1.1.3). Catalysed by glutamate racemase: murI (LH390_09240).
  L-Glutamate <=> (S)-1-Pyrroline-5-carboxylate. (S)-1-Pyrroline-5-carboxylate + NAD+ + 2 H2O <=> L-Glutamate + NADH + H+ (R00707, EC 1.2.1.88). Catalysed by RHH-type transcriptional regulator, proline utilization regulon repressor / proline dehydrogenase / delta 1-pyrroline-5-carboxylate dehydrogenase: LH390_10550.
  L-erythro-4-Hydroxyglutamate <=> L-1-Pyrroline-3-hydroxy-5-carboxylate. L-1-Pyrroline-3-hydroxy-5-carboxylate + NAD+ + 2 H2O <=> L-erythro-4-Hydroxyglutamate + NADH + H+ (R04444, EC 1.2.1.88). Catalysed by RHH-type transcriptional regulator, proline utilization regulon repressor / proline dehydrogenase / delta 1-pyrroline-5-carboxylate dehydrogenase: LH390_10550.
  L-erythro-4-Hydroxyglutamate <=> L-1-Pyrroline-3-hydroxy-5-carboxylate. L-1-Pyrroline-3-hydroxy-5-carboxylate + NADP+ + 2 H2O <=> L-erythro-4-Hydroxyglutamate + NADPH + H+ (R04445, EC 1.2.1.88). Catalysed by RHH-type transcriptional regulator, proline utilization regulon repressor / proline dehydrogenase / delta 1-pyrroline-5-carboxylate dehydrogenase: LH390_10550.
  L-erythro-4-Hydroxyglutamate <=> L-4-Hydroxyglutamate semialdehyde. L-erythro-4-Hydroxyglutamate + NADH + H+ <=> L-4-Hydroxyglutamate semialdehyde + NAD+ + H2O (R05051, EC 1.2.1.88). Catalysed by RHH-type transcriptional regulator, proline utilization regulon repressor / proline dehydrogenase / delta 1-pyrroline-5-carboxylate dehydrogenase: LH390_10550.
  Pyridoxine <=> Pyridoxine phosphate. ATP + Pyridoxine <=> ADP + Pyridoxine phosphate (R01909, EC 2.7.1.35). Catalysed by pyridoxine kinase: pdxY (LH390_08140).
  Ammonia <=> Carbamoyl phosphate. ATP + Ammonia + HCO3- <=> ADP + Carbamoyl phosphate + H2O (R00150, EC 2.7.2.2). Catalysed by carbamate kinase: arcC (LH390_09975).
  Pyruvate <=> (S)-Lactate. (S)-Lactate + 2 Ferricytochrome c <=> Pyruvate + 2 Ferrocytochrome c + 2 H+ (R00196, EC 1.1.2.3). Catalysed by L-lactate dehydrogenase (cytochrome): LH390_08295.
  Acetyl phosphate <=> Acetate. Acetyl phosphate + H2O <=> Acetate + Orthophosphate (R00317, EC 3.6.1.7). Catalysed by acylphosphatase: LH390_07230.
  Pyruvate <=> Acetyl-CoA. Pyruvate + CoA + NAD+ <=> Acetyl-CoA + CO2 + NADH + H+ (R00209, EC 1.2.1.104). Catalysed by pyruvate dehydrogenase E1 component: aceE (LH390_07990); dihydrolipoyl dehydrogenase: lpdA; pyruvate dehydrogenase E2 component (dihydrolipoyllysine-residue acetyltransferase): sucB (LH390_07815).
  Pyruvate <=> (S)-Lactate. (S)-Lactate + NAD+ <=> Pyruvate + NADH + H+ (R00703, EC 1.1.1.27). Catalysed by L-lactate dehydrogenase: LH390_11005.
  Pyruvate <=> L-Cysteine. L-Cysteine + H2O <=> Hydrogen sulfide + Pyruvate + Ammonia (R00782, EC 4.4.1.13). Catalysed by cysteine-S-conjugate beta-lyase: LH390_08225.
  L-Cystine <=> Thiocysteine. L-Cystine + H2O <=> Pyruvate + Ammonia + Thiocysteine (R02408, EC 4.4.1.13). Catalysed by cysteine-S-conjugate beta-lyase: LH390_08225.
  D-Alanine <=> D-Alanyl-D-alanine. ATP + 2 D-Alanine <=> ADP + Orthophosphate + D-Alanyl-D-alanine (R01150, EC 6.3.2.4). Catalysed by D-alanine-D-alanine ligase: LH390_05180.
  Pyruvate <=> Mercaptopyruvate. Mercaptopyruvate + Thioredoxin <=> Hydrogen sulfide + Pyruvate + Thioredoxin disulfide (R03105, EC 2.8.1.2). Catalysed by thiosulfate/3-mercaptopyruvate sulfurtransferase: LH390_02655, LH390_05525, LH390_10470.
  Pyruvate <=> Acetate. Pyruvate + Ubiquinone + H2O <=> Acetate + Ubiquinol + CO2 (R03145, EC 1.2.5.1). Catalysed by pyruvate dehydrogenase (quinone): LH390_09700.
  L-Cysteine + [Enzyme]-cysteine <=> [Enzyme]-S-sulfanylcysteine. [Enzyme]-cysteine + L-Cysteine <=> [Enzyme]-S-sulfanylcysteine + L-Alanine (R07460, EC 2.8.1.7). Catalysed by cysteine desulfurase: LH390_04830.
  Phosphoenolpyruvate <=> Pyruvate. Nucleoside triphosphate + Pyruvate <=> NDP + Phosphoenolpyruvate (R02320, EC 2.7.1.40). Catalysed by pyruvate kinase: pyk.
  2-Oxoglutarate <=> Succinyl-CoA. 2-Oxoglutarate + CoA + NAD+ <=> Succinyl-CoA + CO2 + NADH + H+ (R08549, EC 1.2.1.105). Catalysed by dihydrolipoyl dehydrogenase: lpdA; multifunctional 2-oxoglutarate metabolism enzyme: LH390_04380.
  D-Glutamate <=> D-Glutamine. D-Glutamine + H2O <=> D-Glutamate + Ammonia (R01579, EC 3.5.1.2). Catalysed by phosphoribosylformylglycinamidine synthase subunit PurQ / glutaminase: purQ.
  Succinate semialdehyde <=> 2,4-Dihydroxyhept-2-enedioate. Succinate semialdehyde + Pyruvate <=> 2,4-Dihydroxyhept-2-enedioate (R01647, EC 4.1.2.52). Catalysed by 4-hydroxy-2-oxoheptanedioate aldolase: LH390_08675.
  (S)-3-Hydroxyisobutyrate <=> (S)-Methylmalonate semialdehyde. (S)-3-Hydroxyisobutyrate + NAD+ <=> (S)-Methylmalonate semialdehyde + NADH + H+ (R05066, EC 1.1.1.31). Catalysed by 3-hydroxyisobutyrate dehydrogenase: LH390_08730.
  3-Fumarylpyruvate <=> Fumarate + Pyruvate. 3-Fumarylpyruvate + H2O <=> Fumarate + Pyruvate (R01085, EC 3.7.1.5). Catalysed by acylpyruvate hydrolase: LH390_03640.
  D-Fructose 6-phosphate <=> D-Fructose 1,6-bisphosphate. Diphosphate + D-Fructose 6-phosphate <=> Orthophosphate + D-Fructose 1,6-bisphosphate (R00764, EC 2.7.1.90). Catalysed by ATP-dependent phosphofructokinase / diphosphate-dependent phosphofructokinase: LH390_04910.
  GTP <=> Guanosine 3'-diphosphate 5'-triphosphate. ATP + GTP <=> AMP + Guanosine 3'-diphosphate 5'-triphosphate (R00429, EC 2.7.6.5). Catalysed by GTP diphosphokinase / guanosine-3',5'-bis(diphosphate) 3'-diphosphatase: LH390_06380.
  Guanosine 3'-diphosphate 5'-triphosphate <=> Guanosine 3',5'-bis(diphosphate). Guanosine 3'-diphosphate 5'-triphosphate + H2O <=> Guanosine 3',5'-bis(diphosphate) + Orthophosphate (R03409, EC 3.6.1.11, 3.6.1.40). Catalysed by exopolyphosphatase / guanosine-5'-triphosphate,3'-diphosphate pyrophosphatase: LH390_01265, LH390_03830.
  Guanosine 3',5'-bis(diphosphate) <=> GDP. Guanosine 3',5'-bis(diphosphate) + H2O <=> GDP + Diphosphate (R00336, EC 3.1.7.2). Catalysed by GTP diphosphokinase / guanosine-3',5'-bis(diphosphate) 3'-diphosphatase: LH390_06380.
  GDP <=> GTP. GTP + Pyruvate <=> GDP + Phosphoenolpyruvate (R00430, EC 2.7.1.40). Catalysed by pyruvate kinase: pyk.
  GTP <=> 3',5'-Cyclic GMP. GTP <=> 3',5'-Cyclic GMP + Diphosphate (R00434, EC 4.6.1.1). Catalysed by adenylate cyclase: LH390_01055.
  Guanosine <=> Guanine. Guanosine + H2O <=> Guanine + D-Ribose (R01677, EC 3.2.2.1). Catalysed by purine nucleosidase: LH390_04405.
  Guanine <=> GMP. GMP + Diphosphate <=> Guanine + 5-Phospho-alpha-D-ribose 1-diphosphate (R01229, EC 2.4.2.8). Catalysed by hypoxanthine phosphoribosyltransferase: hpt (LH390_10055).
  Xanthosine <=> Xanthine. Xanthosine + H2O <=> Xanthine + D-Ribose (R02143, EC 3.2.2.1). Catalysed by purine nucleosidase: LH390_04405.
  Xanthine <=> Xanthosine 5'-phosphate. Xanthosine 5'-phosphate + Diphosphate <=> Xanthine + 5-Phospho-alpha-D-ribose 1-diphosphate (R02142, EC 2.4.2.8). Catalysed by hypoxanthine phosphoribosyltransferase: hpt.
  Xanthosine 5'-phosphate <=> Xanthosine. Xanthosine 5'-phosphate + H2O <=> Xanthosine + Orthophosphate (R02719, EC 3.1.3.5). Catalysed by 5'-nucleotidase: LH390_08005.
  Xanthosine <=> Xanthine. Xanthosine + Orthophosphate <=> Xanthine + alpha-D-Ribose 1-phosphate (R02297, EC 2.4.2.1). Catalysed by purine-nucleoside phosphorylase: deoD.
  dGTP <=> dGMP. dGTP + H2O <=> dGMP + Diphosphate (R01855, EC 3.6.1.-). Catalysed by XTP/dITP diphosphohydrolase: rdgB (LH390_09225).
  dGTP <=> Deoxyguanosine. dGTP + H2O <=> Deoxyguanosine + Triphosphate (R01856, EC 3.1.5.1). Catalysed by dGTPase: LH390_08080.
  Deoxyguanosine <=> dGMP. dGMP + H2O <=> Deoxyguanosine + Orthophosphate (R01968, EC 3.1.3.5). Catalysed by 5'-nucleotidase: LH390_08005.
  Deoxyguanosine <=> Guanine. Deoxyguanosine + Orthophosphate <=> Guanine + 2-Deoxy-D-ribose 1-phosphate (R01969, EC 2.4.2.1). Catalysed by purine-nucleoside phosphorylase: deoD.
  GTP <=> dGTP. GTP + Formate <=> dGTP + CO2 + H2O (R11633, EC 1.1.98.6). Catalysed by ribonucleoside-triphosphate reductase (formate): LH390_01715.
  Dihydrofolate <=> Folate. Dihydrofolate + NAD+ <=> Folate + NADH + H+ (R02235, EC 1.5.1.3). Catalysed by dihydrofolate reductase: LH390_03210.
  Folate <=> Tetrahydrofolate. Tetrahydrofolate + 2 NAD+ <=> Folate + 2 NADH + 2 H+ (R00937, EC 1.5.1.3). Catalysed by dihydrofolate reductase: LH390_03210.
  Folinic acid <=> 5,10-Methenyltetrahydrofolate. ATP + Folinic acid + H+ <=> ADP + Orthophosphate + 5,10-Methenyltetrahydrofolate (R02301, EC 6.3.3.2). Catalysed by 5-formyltetrahydrofolate cyclo-ligase: LH390_03350.
  Tetrahydrofolate <=> 10-Formyltetrahydrofolate. L-Methionyl-tRNA + 10-Formyltetrahydrofolate <=> Tetrahydrofolate + N-Formylmethionyl-tRNA (R03940, EC 2.1.2.9). Catalysed by methionyl-tRNA formyltransferase: fmt (LH390_06180).
  Tetrahydrofolate <=> 5,10-Methenyltetrahydrofolate. 5'-Phosphoribosylglycinamide + 5,10-Methenyltetrahydrofolate + H2O <=> 5'-Phosphoribosyl-N-formylglycinamide + Tetrahydrofolate (R04326, EC 2.1.2.2). Catalysed by phosphoribosylglycinamide formyltransferase 1: purN.
  Folate <=> Tetrahydrofolate. Tetrahydrofolate + 2 NADP+ <=> Folate + 2 NADPH + 2 H+ (R00940, EC 1.5.1.3). Catalysed by dihydrofolate reductase: LH390_03210.
  Dihydrofolate <=> Folate. Dihydrofolate + NADP+ <=> Folate + NADPH + H+ (R02236, EC 1.5.1.3). Catalysed by dihydrofolate reductase: LH390_03210.
  L-Methionine <=> Methanethiol. O-Acetyl-L-homoserine + Methanethiol <=> L-Methionine + Acetate (R00651, EC 2.5.1.49). Catalysed by O-acetylhomoserine (thiol)-lyase: LH390_02490.
  Thiosulfate <=> Sulfite. Thiosulfate + Cyanide ion <=> Sulfite + Thiocyanate (R01931, EC 2.8.1.1). Catalysed by thiosulfate/3-mercaptopyruvate sulfurtransferase: LH390_02655, LH390_05525, LH390_10470.
  Adenylyl sulfate <=> P1,P4-Bis(5'-adenosyl)tetraphosphate. Adenylyl sulfate + ATP <=> Sulfate + P1,P4-Bis(5'-adenosyl)tetraphosphate (R01618, EC 2.7.7.53). Catalysed by ATP adenylyltransferase: LH390_06445.
  AMP <=> Adenine. AMP + H2O <=> Adenine + D-Ribose 5-phosphate (R00182, EC 3.2.2.4). Catalysed by AMP nucleosidase: amn (LH390_00235).
  Adenosine <=> Adenine. Adenosine + H2O <=> Adenine + D-Ribose (R01245, EC 3.2.2.1). Catalysed by purine nucleosidase: LH390_04405.
  Adenosine <=> Adenine. Adenosine + Orthophosphate <=> Adenine + alpha-D-Ribose 1-phosphate (R01561, EC 2.4.2.1). Catalysed by purine-nucleoside phosphorylase: deoD; purine-nucleoside/S-methyl-5'-thioadenosine phosphorylase / adenosine deaminase: pgeF.
  AMP <=> Adenine. AMP + Diphosphate <=> Adenine + 5-Phospho-alpha-D-ribose 1-diphosphate (R00190, EC 2.4.2.7). Catalysed by adenine phosphoribosyltransferase: LH390_06385.
  P1,P4-Bis(5'-adenosyl)tetraphosphate <=> ADP. ADP + ATP <=> Orthophosphate + P1,P4-Bis(5'-adenosyl)tetraphosphate (R00126, EC 2.7.7.53). Catalysed by ATP adenylyltransferase: LH390_06445.
  ATP <=> 3',5'-Cyclic AMP. ATP <=> 3',5'-Cyclic AMP + Diphosphate (R00089, EC 4.6.1.1). Catalysed by adenylate cyclase: LH390_01055.
  dATP <=> dADP. dATP + Pyruvate <=> dADP + Phosphoenolpyruvate (R01138, EC 2.7.1.40). Catalysed by pyruvate kinase: pyk.
  dADP <=> dAMP. ATP + dAMP <=> ADP + dADP (R01547, EC 2.7.4.3). Catalysed by adenylate kinase: LH390_02035.
  dAMP <=> Deoxyadenosine. dAMP + H2O <=> Deoxyadenosine + Orthophosphate (R02088, EC 3.1.3.5). Catalysed by 5'-nucleotidase: LH390_08005.
  Deoxyadenosine <=> Adenine. Deoxyadenosine + Orthophosphate <=> Adenine + 2-Deoxy-D-ribose 1-phosphate (R02557, EC 2.4.2.1). Catalysed by purine-nucleoside phosphorylase: deoD.
  ATP <=> dATP. ATP + Formate <=> dATP + CO2 + H2O (R11634, EC 1.1.98.6). Catalysed by ribonucleoside-triphosphate reductase (formate): LH390_01715.
  Methanesulfonic acid <=> Sulfite. Methanesulfonic acid + Reduced FMN + Oxygen <=> FMN + Sulfite + H2O + Formaldehyde (R10206, EC 1.14.14.34, 1.14.14.5). Catalysed by FMN reductase: LH390_06350.
  1-(5'-Phosphoribosyl)-5-amino-4-imidazolecarboxamide <=> 5-Amino-4-imidazolecarboxyamide. 1-(5'-Phosphoribosyl)-5-amino-4-imidazolecarboxamide + Diphosphate <=> 5-Amino-4-imidazolecarboxyamide + 5-Phospho-alpha-D-ribose 1-diphosphate (R04378, EC 2.4.2.7). Catalysed by adenine phosphoribosyltransferase: LH390_06385.
  Inosine <=> Hypoxanthine. Inosine + H2O <=> Hypoxanthine + D-Ribose (R01770, EC 3.2.2.1, 3.2.2.2). Catalysed by purine nucleosidase: LH390_04405; inosine/uridine nucleosidase: LH390_08335.
  Hypoxanthine <=> Deoxyinosine. Deoxyinosine + Orthophosphate <=> Hypoxanthine + 2-Deoxy-D-ribose 1-phosphate (R02748, EC 2.4.2.1). Catalysed by purine-nucleoside phosphorylase: deoD.
  IMP <=> Hypoxanthine. IMP + Diphosphate <=> Hypoxanthine + 5-Phospho-alpha-D-ribose 1-diphosphate (R01132, EC 2.4.2.8). Catalysed by hypoxanthine phosphoribosyltransferase: hpt.
  Dimethylallyl diphosphate <=> tRNA containing 6-isopentenyladenosine. Dimethylallyl diphosphate + tRNA adenine <=> Diphosphate + tRNA containing 6-isopentenyladenosine (R01122, EC 2.5.1.75). Catalysed by tRNA dimethylallyltransferase: miaA (LH390_06715).
  3-Methyl-2-oxobutanoic acid <=> L-Valine. L-Valine + Pyruvate <=> 3-Methyl-2-oxobutanoic acid + L-Alanine (R01215, EC 2.6.1.66). Catalysed by alanine-synthesizing transaminase: LH390_10660.
  D-Fructose <=> D-Fructose 6-phosphate. ATP + D-Fructose <=> ADP + D-Fructose 6-phosphate (R00760, EC 2.7.1.4). Catalysed by fructokinase: LH390_01935.
  D-Fructose 1-phosphate <=> Glycerone phosphate. D-Fructose 1-phosphate <=> Glycerone phosphate + D-Glyceraldehyde (R02568, EC 4.1.2.13). Catalysed by fructose-bisphosphate aldolase, class II: fbaA.
  D-Fructose 1-phosphate <=> D-Fructose 1,6-bisphosphate. ATP + D-Fructose 1-phosphate <=> ADP + D-Fructose 1,6-bisphosphate (R13203, EC 2.7.1.56). Catalysed by 1-phosphofructokinase: LH390_06675.
  D-Mannose <=> D-Mannose 6-phosphate. Protein N(pi)-phospho-L-histidine + D-Mannose <=> Protein histidine + D-Mannose 6-phosphate (R02630, EC 2.7.1.191). Catalysed by mannose PTS system EIIBCA component: LH390_10365.
  D-Fructose <=> D-Fructose 1-phosphate. Protein N(pi)-phospho-L-histidine + D-Fructose <=> Protein histidine + D-Fructose 1-phosphate (R03232, EC 2.7.1.202). Catalysed by fructose PTS system EIIBC or EIIC component: LH390_06680.
  alpha-D-Glucose <=> beta-D-Glucose (R01602, EC 5.1.3.3). Catalysed by aldose 1-epimerase: LH390_05415.
  beta-D-Glucose <=> beta-D-Glucose 6-phosphate. ATP + beta-D-Glucose <=> ADP + beta-D-Glucose 6-phosphate (R01600, EC 2.7.1.2). Catalysed by glucokinase: LH390_07730, LH390_09835.
  beta-D-Glucose <=> beta-D-Glucose 6-phosphate. Polyphosphate + beta-D-Glucose <=> Polyphosphate + beta-D-Glucose 6-phosphate (R02187, EC 2.7.1.63). Catalysed by polyphosphate glucokinase: LH390_06570.
  alpha-D-Glucose <=> Dextrin. Dextrin + H2O <=> D-Glucose + Dextrin (R01791, EC 3.2.1.10). Catalysed by oligo-1,6-glucosidase: LH390_02295.
  CMP <=> Cytidine. CMP + H2O <=> Cytidine + Orthophosphate (R00511, EC 3.1.3.5). Catalysed by 5'-nucleotidase: LH390_08005.
  Uridine <=> Uracil. Uridine + H2O <=> Uracil + D-Ribose (R01080, EC 3.2.2.3). Catalysed by inosine/uridine nucleosidase: LH390_08335.
  CDP <=> CMP. ATP + CMP <=> ADP + CDP (R00512, EC 2.7.4.25). Catalysed by CMP/dCMP kinase: cmk (LH390_05540).
  dCTP <=> dUTP. dCTP + H2O <=> dUTP + Ammonia (R02325, EC 3.5.4.13). Catalysed by dCTP deaminase: dcd (LH390_10680).
  dUDP <=> dUMP. ATP + dUMP <=> ADP + dUDP (R02098, EC 2.7.4.9). Catalysed by dTMP kinase: LH390_02790.
  dUTP <=> UTP. UTP + Formate <=> dUTP + CO2 + H2O (R11635, EC 1.1.98.6). Catalysed by ribonucleoside-triphosphate reductase (formate): LH390_01715.
  CTP <=> dCTP. CTP + Formate <=> dCTP + CO2 + H2O (R11636, EC 1.1.98.6). Catalysed by ribonucleoside-triphosphate reductase (formate): LH390_01715.
  L-Serine <=> Dehydroalanine. L-Serine <=> Dehydroalanine + H2O (R00590, EC 4.3.1.17). Catalysed by L-serine dehydratase: LH390_06355.
  L-Serine <=> 5,10-Methylenetetrahydromethanopterin. L-Serine + 5,6,7,8-Tetrahydromethanopterin <=> 5,10-Methylenetetrahydromethanopterin + Glycine + H2O (R09099, EC 2.1.2.1). Catalysed by glycine hydroxymethyltransferase: LH390_03890.
  Chitobiose <=> N-Acetyl-D-glucosamine. Chitobiose + H2O <=> 2 N-Acetyl-D-glucosamine (R00022, EC 3.2.1.52). Catalysed by beta-N-acetylhexosaminidase: LH390_10700.
  Uroporphyrinogen I <=> Coproporphyrinogen I. Uroporphyrinogen I <=> Coproporphyrinogen I + 4 CO2 (R04972, EC 4.1.1.37). Catalysed by uroporphyrinogen decarboxylase: hemE.
  Heme <=> Heme O. Heme + H2O + trans,trans-Farnesyl diphosphate <=> Heme O + Diphosphate (R07411, EC 2.5.1.141). Catalysed by heme o synthase: LH390_06070.
  Heme O <=> Heme A. Heme O + H2O + 2 Acceptor <=> Heme A + 2 Reduced acceptor (R07412, EC 1.17.99.9). Catalysed by heme a synthase: LH390_06065.
  Heme <=> Biliverdin. Heme + 6 Reduced ferredoxin + 3 Oxygen + 6 H+ <=> Biliverdin + Fe2+ + CO + 6 Oxidized ferredoxin + 3 H2O (R11579, EC 1.14.15.20). Catalysed by heme oxygenase (biliverdin-producing, ferredoxin): LH390_07915.
  Hydroxyproline <=> L-1-Pyrroline-3-hydroxy-5-carboxylate. Hydroxyproline + NAD+ <=> L-1-Pyrroline-3-hydroxy-5-carboxylate + NADH + H+ (R03291, EC 1.5.1.2). Catalysed by pyrroline-5-carboxylate reductase: proC.
  Hydroxyproline <=> L-1-Pyrroline-3-hydroxy-5-carboxylate. Hydroxyproline + NADP+ <=> L-1-Pyrroline-3-hydroxy-5-carboxylate + NADPH + H+ (R03293, EC 1.5.1.2). Catalysed by pyrroline-5-carboxylate reductase: proC.
  UMP <=> Uridine. UMP + H2O <=> Uridine + Orthophosphate (R00963, EC 3.1.3.5). Catalysed by 5'-nucleotidase: LH390_08005.
  UMP <=> Uracil. UMP + Diphosphate <=> Uracil + 5-Phospho-alpha-D-ribose 1-diphosphate (R00966, EC 2.4.2.9). Catalysed by uracil phosphoribosyltransferase: upp (LH390_02605); pyrimidine operon attenuation protein / uracil phosphoribosyltransferase: pyrR (LH390_09945).
  Thiamin diphosphate <=> Thiamin monophosphate. Thiamin diphosphate + H2O <=> Thiamin monophosphate + Orthophosphate (R00615, EC 3.6.1.-). Catalysed by ribosome biogenesis GTPase / thiamine phosphate phosphatase: rsgA.
  Thiamin diphosphate <=> Thiamin triphosphate. Thiamin diphosphate + ADP <=> Thiamin triphosphate + AMP (R11319, EC 2.7.4.3). Catalysed by adenylate kinase: LH390_02035.
  Inositol 1-phosphate <=> myo-Inositol. Inositol 1-phosphate + H2O <=> myo-Inositol + Orthophosphate (R01185, EC 3.1.3.25). Catalysed by myo-inositol-1(or 4)-monophosphatase: LH390_07320.
  1-Phosphatidyl-D-myo-inositol <=> Phosphatidyl-myo-inositol monomannoside. GDP-D-mannose + 1-Phosphatidyl-D-myo-inositol <=> GDP + Phosphatidyl-myo-inositol monomannoside (R12038, EC 2.4.1.345). Catalysed by phosphatidyl-myo-inositol alpha-mannosyltransferase: LH390_06430.
  Phosphatidyl-myo-inositol monomannoside <=> Triacylated phosphatidyl-myo-inositol monomannoside. Acyl-CoA + Phosphatidyl-myo-inositol monomannoside <=> CoA + Triacylated phosphatidyl-myo-inositol monomannoside (R12039, EC 2.3.1.265). Catalysed by phosphatidylinositol dimannoside acyltransferase: LH390_06435.
  Triacylated phosphatidyl-myo-inositol monomannoside <=> Triacylated phosphatidyl-myo-inositol dimannoside. GDP-D-mannose + Triacylated phosphatidyl-myo-inositol monomannoside <=> GDP + Triacylated phosphatidyl-myo-inositol dimannoside (R12041, EC 2.4.1.346). Catalysed by phosphatidyl-myo-inositol dimannoside synthase: LH390_07735.
  Phosphatidyl-myo-inositol monomannoside <=> Phosphatidyl-myo-inositol dimannoside. GDP-D-mannose + Phosphatidyl-myo-inositol monomannoside <=> GDP + Phosphatidyl-myo-inositol dimannoside (R12040, EC 2.4.1.346). Catalysed by phosphatidyl-myo-inositol dimannoside synthase: LH390_07735.
  Phosphatidyl-myo-inositol dimannoside <=> Triacylated phosphatidyl-myo-inositol dimannoside. Acyl-CoA + Phosphatidyl-myo-inositol dimannoside <=> CoA + Triacylated phosphatidyl-myo-inositol dimannoside (R12042, EC 2.3.1.265). Catalysed by phosphatidylinositol dimannoside acyltransferase: LH390_06435.
  2-Polyprenyl-6-methoxy-1,4-benzoquinone <=> 2-Polyprenyl-3-methyl-6-methoxy-1,4-benzoquinone. 2-Polyprenyl-6-methoxy-1,4-benzoquinone + S-Adenosyl-L-methionine <=> 2-Polyprenyl-3-methyl-6-methoxy-1,4-benzoquinone + S-Adenosyl-L-homocysteine (R08774). Catalysed by demethylmenaquinone methyltransferase / 2-methoxy-6-polyprenyl-1,4-benzoquinol methylase: LH390_01595.
  meso-2,6-Diaminoheptanedioate <=> UDP-N-acetylmuramoyl-L-alanyl-gamma-D-glutamyl-meso-2,6-diaminopimelate. ATP + UDP-N-acetylmuramoyl-L-alanyl-D-glutamate + meso-2,6-Diaminoheptanedioate <=> ADP + Orthophosphate + UDP-N-acetylmuramoyl-L-alanyl-gamma-D-glutamyl-meso-2,6-diaminopimelate (R02788, EC 6.3.2.13). Catalysed by UDP-N-acetylmuramoyl-L-alanyl-D-glutamate--2,6-diaminopimelate ligase: LH390_07630.
